Arginine and proline metabolism in an organism or community that the file does not name
Subsystem of Caulo (uditakankananonononono/mega27-02-virtual-cell), a genome-scale metabolic model of an organism or community that the file does not name. It holds 50 reactions and 39 genes.
The model file names no subsystems; reactions are grouped by the subsystem or pathway that their identifiers have in BiGG, VMH, KEGG or MetaCyc, so a group may be only a fragment of its pathway.

1. Acetylornithine deacetylase (ACODA), EC 3.5.1.14, 3.5.1.16
   N2-Acetyl-L-ornithine + H2O => Acetate + Ornithine  (cytosol)
   Genes: CCNA_00773 or CCNA_02540 or CCNA_03162 or CCNA_03347 or CCNA_03746

2. Ornithine carbamoyltransferase (OCBT), EC 2.1.3.3
   Carbamoyl phosphate + Ornithine <=> L-Citrulline + H+ + Phosphate  (cytosol)
   Genes: CCNA_02325

3. Argininosuccinate synthase (ARGSS), EC 6.3.4.5
   L-Aspartate + ATP + L-Citrulline => AMP + N(omega)-(L-Arginino)succinate + H+ + Diphosphate  (cytosol)
   Genes: CCNA_00128

4. Argininosuccinate lyase (ARGSL), EC 4.3.2.1
   N(omega)-(L-Arginino)succinate <=> L-Arginine + Fumarate  (cytosol)
   Genes: CCNA_02294

5. L Arginine pyruvate transaminase (ARUH), EC 2.6.1.84
   L-Arginine + Pyruvate <=> 2-Oxoarginine + L-Alanine  (cytosol)

6. Oxoarginine decarboxylase (OARGDC), EC 4.1.1.75
   2-Oxoarginine + H+ => CO2 + 4-Guanidinobutanal  (cytosol)

7. 4 Guanidinobutanoate (GDBTALDH), EC 1.2.1.54
   4-Guanidinobutanal + H2O + NAD+ => 4 Guanidinobutanoate + 2 H+ + NADH  (cytosol)
   Genes: CCNA_03243

8. 4-Guanidinobutanoate amidinohydrolase (GUDBUTNAH), EC 3.5.3.7
   4 Guanidinobutanoate + H2O => 4-Aminobutanoate + Urea  (cytosol)

9. 4-aminobutyrate transaminase (ABTA), EC 2.6.1.19
   4-Aminobutanoate + 2-Oxoglutarate => L-Glutamate + Succinic semialdehyde  (cytosol)
   Genes: CCNA_02326

10. N-acetylglutamate synthase (ACGS), EC 2.3.1.1
   Acetyl-CoA + L-Glutamate => N-Acetyl-L-glutamate + CoA + H+  (cytosol)
   Genes: CCNA_02074 or CCNA_03162

11. Acetylglutamate kinase (ACGK), EC 2.7.2.8
   N-Acetyl-L-glutamate + ATP => N-Acetyl-L-glutamyl 5-phosphate + ADP  (cytosol)
   Genes: CCNA_00285

12. N-acetyl-g-glutamyl-phosphate reductase (AGPR), EC 1.2.1.38
   N-Acetyl-L-glutamate 5-semialdehyde + NADP+ + Phosphate <=> N-Acetyl-L-glutamyl 5-phosphate + H+ + NADPH  (cytosol)
   Genes: CCNA_01442

13. Acetylornithine transaminase (ACOTA), EC 2.6.1.11
   N2-Acetyl-L-ornithine + 2-Oxoglutarate <=> N-Acetyl-L-glutamate 5-semialdehyde + L-Glutamate  (cytosol)
   Genes: CCNA_00620 or CCNA_02326

14. N-acetylornithine deacetylase (NACODA)
   N-Acetyl-L-glutamate 5-semialdehyde + H2O => Acetate + L-Glutamate 5-semialdehyde  (cytosol)
   Genes: CCNA_03746

15. Ornithine transaminase (ORNTA), EC 2.6.1.13
   2-Oxoglutarate + Ornithine <=> L-Glutamate 5-semialdehyde + L-Glutamate  (cytosol)
   Genes: CCNA_00620 or CCNA_02326

16. L-glutamate 5-semialdehyde dehydratase (spontaneous) (G5SADs)
   L-Glutamate 5-semialdehyde => 1-Pyrroline-5-carboxylate + H2O + H+  (cytosol)

17. 1-pyrroline-5-carboxylate dehydrogenase (P5CD), EC 1.2.1.88, 1.5.1.12
   1-Pyrroline-5-carboxylate + 2 H2O + NAD+ => L-Glutamate + H+ + NADH  (cytosol)
   Genes: CCNA_00846

18. Glutamate 5-kinase (GLU5K), EC 2.7.2.11
   ATP + L-Glutamate => ADP + L-Glutamate 5-phosphate  (cytosol)
   Genes: CCNA_00316

19. Glutamate-5-semialdehyde dehydrogenase (G5SD), EC 1.2.1.41
   L-Glutamate 5-phosphate + H+ + NADPH => L-Glutamate 5-semialdehyde + NADP+ + Phosphate  (cytosol)
   Genes: CCNA_03543

20. Pyrroline-5-carboxylate reductase (P5CR), EC 1.5.1.2
   1-Pyrroline-5-carboxylate + 2 H+ + NADPH => NADP+ + L-Proline  (cytosol)
   Genes: CCNA_00528

21. Proline dehydrogenase (PROD2), EC 1.5.-.-, 1.5.99.8
   FAD + L-Proline => 1-Pyrroline-5-carboxylate + FADH2 + H+  (cytosol)
   Genes: CCNA_00846

22. Proline dehydrogenase (q8) (PROD3)
   L-Proline + Ubiquinone-8 => 1-Pyrroline-5-carboxylate + H+ + Ubiquinol-8  (cytosol)
   Genes: CCNA_00846

23. PROR
   L-Proline <=> D-Proline + H+  (cytosol)
   Genes: CCNA_03204

24. Succinate-semialdehyde dehydrogenase (NAD) (SSALx), EC 1.2.1.16, 1.2.1.24
   H2O + NAD+ + Succinic semialdehyde => 2 H+ + NADH + Succinate  (cytosol)
   Genes: CCNA_03242

25. Succinate-semialdehyde dehydrogenase (NADP) (SSALy), EC 1.2.1.16, 1.2.1.79
   H2O + NADP+ + Succinic semialdehyde => 2 H+ + NADPH + Succinate  (cytosol)
   Genes: CCNA_00424 or CCNA_03242

26. Arginine succinyltransferase (AST), EC 2.3.1.109
   L-Arginine + Succinyl-CoA => CoA + H+ + N2-Succinyl-L-arginine  (cytosol)
   Genes: CCNA_00617 or CCNA_01678 or (CCNA_00617 and CCNA_01678)

27. Succinylarginine dihydrolase (SADH), EC 3.5.3.23
   2 H2O + 2 H+ + N2-Succinyl-L-arginine => CO2 + 2 Ammonium + N2-Succinyl-L-ornithine  (cytosol)
   Genes: CCNA_01680

28. Succinylornithine transaminase (SOTA), EC 2.6.1.81
   2-Oxoglutarate + N2-Succinyl-L-ornithine => L-Glutamate + N2-Succinyl-L-glutamate 5-semialdehyde  (cytosol)
   Genes: CCNA_00620

29. Succinylglutamic semialdehyde dehydrogenase (SGSAD), EC 1.2.1.71
   H2O + NAD+ + N2-Succinyl-L-glutamate 5-semialdehyde => 2 H+ + NADH + N2-Succinyl-L-glutamate  (cytosol)
   Genes: CCNA_00618 or CCNA_01679

30. Succinylglutamate desuccinylase (SGDS), EC 3.5.1.96
   H2O + N2-Succinyl-L-glutamate => L-Glutamate + Succinate  (cytosol)

31. Ornithine Decarboxylase (ORNDC), EC 4.1.1.17
   H+ + Ornithine => CO2 + Putrescine  (cytosol)
   Genes: CCNA_00365

32. Putrescine acetyltransferase (PTRCAT1), EC 2.3.1.57
   Acetyl-CoA + Putrescine => N Acetylputrescine + CoA + H+  (cytosol)
   Genes: CCNA_00407

33. N acetylputrescine oxygen oxireductase  deaminating (APRTO2), EC 1.4.3.4
   N Acetylputrescine + H2O + O2 => Hydrogen peroxide + N4 Acetylaminobutanal + Ammonium  (cytosol)
   Genes: CCNA_02683

34. N4 AcetylaminobutanalNAD oxidoreductase (NABTNO), EC 1.2.1.3
   H2O + N4 Acetylaminobutanal + NAD+ => 4 Acetamidobutanoate + 2 H+ + NADH  (cytosol)
   Genes: CCNA_03695

35. Putrescine Transaminase (PTRCTA), EC 2.6.1.29, 2.6.1.82
   2-Oxoglutarate + Putrescine => 4-Aminobutanal + L-Glutamate  (cytosol)
   Genes: CCNA_03233

36. Aminobutyraldehyde dehydrogenase (ABUTD), EC 1.2.1.-, 1.2.1.19, 1.2.1.3
   4-Aminobutanal + H2O + NAD+ => 4-Aminobutanoate + 2 H+ + NADH  (cytosol)
   Genes: CCNA_00424 or CCNA_03243 or CCNA_03695

37. Spermidine synthase (SPMS), EC 2.5.1.16
   S-Adenosylmethioninamine + Putrescine => 5-Methylthioadenosine + H+ + Spermidine  (cytosol)

38. Methylthioadenosine nucleosidase (MTAN), EC 3.2.2.16, 3.2.2.9
   5-Methylthioadenosine + H2O => 5-Methylthio-D-ribose + Adenine  (cytosol)
   Genes: CCNA_02349

39. 5-methylthioribose kinase (MTRK), EC 2.7.1.100
   5-Methylthio-D-ribose + ATP => 5-Methylthio-5-deoxy-D-ribose 1-phosphate + ADP + H+  (cytosol)

40. 5-methylthioribose-1-phosphate isomerase (MTRI), EC 5.3.1.23
   5-Methylthio-5-deoxy-D-ribose 1-phosphate <=> 5-Methylthio-5-deoxy-D-ribulose 1-phosphate  (cytosol)

41. Glutathionylspermidine synthetase (GSPMDS), EC 6.3.1.8, 6.3.1.9
   ATP + Reduced glutathione + Spermidine => ADP + Glutathionylspermidine + H+ + Phosphate  (cytosol)
   Genes: CCNA_02446

42. Glutathionylspermidine amidase (GSPMDA), EC 3.5.1.-, 3.5.1.78
   Glutathionylspermidine + H2O => Reduced glutathione + Spermidine  (cytosol)
   Genes: CCNA_02446

43. Adenosylmethionine decarboxylase (ADMDC), EC 4.1.1.50
   S-Adenosyl-L-methionine + H+ => S-Adenosylmethioninamine + CO2  (cytosol)

44. Aminopeptidase (pro-gly) (AMPTASEPG)
   H2O + L-Prolinylglycine => Glycine + L-Proline  (cytosol)
   Genes: CCNA_01763 or CCNA_02566 or CCNA_03032

45. Arginine decarboxylase (ARGDCpp), EC 4.1.1.19
   L-Arginine + H+ => Agmatine + CO2  (periplasm)

46. Carbamoyl-phosphate synthase (glutamine-hydrolysing) (CBPS), EC 6.3.5.5
   2 ATP + L-Glutamine + H2O + Bicarbonate => 2 ADP + Carbamoyl phosphate + L-Glutamate + 2 H+ + Phosphate  (cytosol)
   Genes: CCNA_02925 or CCNA_02994 or (CCNA_02925 and CCNA_02994)

47. L hydroxyproline reductase  NADP (HPROb), EC 1.5.1.12, 1.5.1.2
   L 1 Pyrroline 3 hydroxy 5 carboxylate + 2 H+ + NADPH <=> Trans 4 Hydroxy L proline + NADP+  (cytosol)

48. L-1-pyrroline-3-hydroxy-5-carboxylate dehydrogenase (PHCD), EC 1.2.1.88, 1.5.1.12
   L 1 Pyrroline 3 hydroxy 5 carboxylate + 2 H2O + NAD+ => L erythro 4 Hydroxyglutamate + H+ + NADH  (cytosol)
   Genes: CCNA_00846

49. L erythro 4 Hydroxyglutamate2 oxoglutarate aminotransferase (EHGLAT), EC 2.6.1.23
   2-Oxoglutarate + L erythro 4 Hydroxyglutamate => 4 Hydroxy 2 oxoglutarate + L-Glutamate  (cytosol)
   Genes: CCNA_01603

50. PY5CDHE
   L 1 Pyrroline 3 hydroxy 5 carboxylate + 2 H2O + NADP+ => L erythro 4 Hydroxyglutamate + H+ + NADPH  (cytosol)
   Genes: CCNA_00846